1207470.4 (emmamglass/Bacterial_Pathogens_GENRE_Database): Riboflavin metabolism
Organism: Streptococcus pyogenes M1 476
5 reactions and 9 genes.
The model file names no subsystems; reactions are grouped by the subsystem or pathway that their identifiers have in BiGG, VMH, KEGG or MetaCyc, so a group may be only a fragment of its pathway.
Gene identifiers with a prefix, such as spy:SPy_1737, appear to be sequence matches in KEGG and can belong to other species.

1. 5-amino-6-(5-phosphoribitylamino)uracil phosphatase, EC 3.1.3.-, 3.1.3.104
   5-Amino-6--5-phosphoribitylaminouracil + H2O => 4--1-D-Ribitylamino-5-aminouracil + Phosphate  (cytosol)
   Genes: spy:SPy_1737 or bay:RBAM_004270 or bthv:CQJ30_07105 or vil:CFK37_11325 or bmet:BMMGA3_09445 or erm:EYR00_04730

2. FAD nucleotidohydrolase, EC 3.6.1.18, 3.6.1.9
   FAD + H2O => FMN + AMP + 2 H+  (cytosol)

3. Fmn Hydrolase, EC 3.1.3.-, 3.1.3.102, 3.1.3.2
   H2O + FMN => Riboflavin + Phosphate + H+  (cytosol)
   Genes: spy:SPy_1113 or erm:EYR00_04730

4. ATP:riboflavin 5'-phosphotransferase, EC 2.7.1.26
   ATP + Riboflavin <=> ADP + FMN  (cytosol)
   Genes: sbr:SY1_23010 or spy:SPy_1250

5. ATP:FMN adenylyltransferase, EC 2.7.7.2
   ATP + FMN => FAD + PPi  (cytosol)
   Genes: sbr:SY1_23010 or spy:SPy_1250

Genes: spy:SPy_1737, bay:RBAM_004270, bthv:CQJ30_07105, vil:CFK37_11325, bmet:BMMGA3_09445, erm:EYR00_04730, spy:SPy_1113, sbr:SY1_23010, spy:SPy_1250